One subsystem of 1302.83 (emmamglass/PATHGENN), a genome-scale metabolic model of Streptococcus gordonii: 6 reactions and 4 genes.
The model file names no subsystems; reactions are grouped by the subsystem or pathway that their identifiers have in BiGG, VMH, KEGG or MetaCyc, so a group may be only a fragment of its pathway.
The model names genes by KEGG entries, such as sgo:SGO_1096. These are probably homologs, not this organism's own genes.

reaction | equation | compartment | EC | gene rule | PMID
(S,S)-Butane-2,3-diol:NAD+ oxidoreductase | (S,S)-2,3-Butanediol + NAD <-> NADH + H+ + ACTN | cytosol | 1.1.1.76 | sgo:SGO_1096 | -
Acetoin:NAD+ oxidoreductase | ACTN + NAD <-> DTYL + NADH + H+ | cytosol | 1.1.1.-, 1.1.1.304, 1.1.1.5 | sgo:SGO_1096 | -
(R)-Acetoin:NAD+ oxidoreductase | (-)-acetoin + NAD <-> NADH + H+ + DTYL | cytosol | 1.1.1.303 | sgo:SGO_1096 or ssa:SSA_0572 | -
(R,R)-Butane-2,3-diol:NAD+ oxidoreductase | BDOH + NAD <-> NADH + H+ + ACTN | cytosol | 1.1.1.4 | sgo:SGO_1096 or ssa:SSA_0572 | -
(S)-2-Hydroxy-2-Methyl-3-Oxobutanoate Carboxy-Lyase | H+ + (2S)-2-hydroxy-2-methyl-3-oxobutanoate -> CO2 + (-)-acetoin | cytosol | 4.1.1.5 | sgo:SGO_0853 | -
butanal dehydrogenase | Butanal + NAD + CoA <-> Butyryl-CoA + NADH + H+ | cytosol | 1.2.1.10, 1.2.1.57, 1.2.1.87 | sgo:SGO_0113 | -

Genes: sgo:SGO_1096, ssa:SSA_0572, sgo:SGO_0853, sgo:SGO_0113

Subsystem: Butanoate metabolism